1958820.0 (lanl/friendlyNets): Transport
Organism: Bacteroidales bacterium Phil12
105 reactions and 58 genes.
The model file names no subsystems; reactions are grouped by the subsystem or pathway that their identifiers have in BiGG, VMH, KEGG or MetaCyc, so a group may be only a fragment of its pathway.

- H+ [extracellular space] + Adenosine [extracellular space] <-> Adenosine [cytosol] + H+ [cytosol]. ADNt2r, encoded by MDA3821779.1.
- Fumarate [extracellular space] + H+ [extracellular space] <-> Fumarate [cytosol] + H+ [cytosol]. Transport of dicarboxylates, extracellular (EC 2.A.56.-.-), encoded by MDA3822012.1.
- H2 [cytosol] + Ubiquinone-8 [cytosol] + 2 H+ [cytosol] -> Ubiquinol-8 [cytosol] + 2 H+ [extracellular space]. hydrogenase (ubiquinone-8: 2 protons) (periplasm) (EC 1.18.99.1), encoded by MDA3821933.1 or MDA3823630.1.
- Succinate [extracellular space] + H+ [extracellular space] <-> Succinate [cytosol] + H+ [cytosol]. Transport of succinate, extracellular (EC 2.A.56.-.-), encoded by MDA3822012.1.
- L-alanylglycine [extracellular space] + H2O [cytosol] + ATP [cytosol] -> L-alanylglycine [cytosol] + ADP [cytosol] + Phosphate [cytosol] + H+ [cytosol]. oligopeptide-transporting ATPase (EC 3.6.3.23, 3.A.1.5.-), encoded by MDA3822287.1.
- Deoxyuridine [extracellular space] + H+ [extracellular space] <-> Deoxyuridine [cytosol] + H+ [cytosol]. deoxyuridine transport in via proton symport (periplasm), encoded by MDA3821779.1.
- ala-L-Thr-L [extracellular space] + H2O [cytosol] + ATP [cytosol] -> ala-L-Thr-L [cytosol] + ADP [cytosol] + Phosphate [cytosol] + H+ [cytosol]. Dipeptide transport via ABC system (ala-thr) (EC 3.A.1.5.-), encoded by MDA3822287.1.
- PPi [cytosol] + H+ [cytosol] -> PPi [extracellular space] + H+ [extracellular space]. phosphate ABC transporter permease protein, encoded by MDA3821604.1.
- ala-L-glu-L [extracellular space] + H2O [cytosol] + ATP [cytosol] -> ala-L-glu-L [cytosol] + ADP [cytosol] + Phosphate [cytosol] + H+ [cytosol]. Dipeptide transport via ABC system (ala-glu) (EC 3.A.1.5.-), encoded by MDA3822287.1.
- Salicin [extracellular space] + Phosphoenolpyruvate [cytosol] <-> Salicin-6P [cytosol] + Pyruvate [cytosol]. salicin transport via PEP:Pyr PTS, encoded by MDA3821947.1 or MDA3821686.1.
- GLUM [extracellular space] + Phosphoenolpyruvate [cytosol] <-> D-Glucosamine phosphate [cytosol] + Pyruvate [cytosol]. D-glucosamine transport via PEP:Pyr PTS, encoded by MDA3821947.1 or MDA3821686.1.
- D-Fructose [extracellular space] + Phosphoenolpyruvate [cytosol] <-> D-fructose-1-phosphate [cytosol] + Pyruvate [cytosol]. D-fructose transport via PEP:Pyr PTS, encoded by MDA3821947.1 or MDA3821686.1.
- D-Mannitol [extracellular space] + Phosphoenolpyruvate [cytosol] <-> D-mannitol-1-phosphate [cytosol] + Pyruvate [cytosol]. mannitol transport via PEP:Pyr PTS, encoded by MDA3821947.1 or MDA3821686.1.
- Maltose [extracellular space] + Phosphoenolpyruvate [cytosol] <-> maltose-6-phosphate [cytosol] + Pyruvate [cytosol]. maltose transport via PEP:Pyr PTS, encoded by MDA3821947.1 or MDA3821686.1.
- Sucrose [extracellular space] + Phosphoenolpyruvate [cytosol] <-> 6-Phosphosucrose [cytosol] + Pyruvate [cytosol]. sucrose transport via PEP:Pyr PTS, encoded by MDA3821947.1 or MDA3821686.1.
- Dulcose [extracellular space] + Phosphoenolpyruvate [cytosol] <-> Galactitol 1-phosphate [cytosol] + Pyruvate [cytosol]. Galactitol transport via PEP:Pyr PTS, encoded by MDA3821947.1 or MDA3821686.1.
- N-Acetyl-D-glucosamine [extracellular space] + Phosphoenolpyruvate [cytosol] <-> N-Acetyl-D-glucosamine 6-phosphate [cytosol] + Pyruvate [cytosol]. N-Acetyl-D-glucosamine transport via PEP:Pyr PTS, encoded by MDA3821947.1 or MDA3821686.1.
- Ursin [extracellular space] + Phosphoenolpyruvate [cytosol] <-> Arbutin-6P [cytosol] + Pyruvate [cytosol]. arbutin transport via PEP:Pyr PTS, encoded by MDA3821947.1 or MDA3821686.1.
- Sorbitol [extracellular space] + Phosphoenolpyruvate [cytosol] <-> Sorbitol 6-phosphate [cytosol] + Pyruvate [cytosol]. D-sorbitol transport via PEP:Pyr PTS (periplasm), encoded by MDA3821947.1 or MDA3821686.1.
- D-Mannose [extracellular space] + Phosphoenolpyruvate [cytosol] <-> D-mannose-6-phosphate [cytosol] + Pyruvate [cytosol]. D-mannose transport via PEP:Pyr PTS, encoded by MDA3821947.1 or MDA3821686.1.
- D-Glucose [extracellular space] + Phosphoenolpyruvate [cytosol] <-> Pyruvate [cytosol] + D-glucose-6-phosphate [cytosol]. D-glucose transport via PEP:Pyr PTS, encoded by MDA3821947.1 or MDA3821686.1.
- TRHL [extracellular space] + Phosphoenolpyruvate [cytosol] <-> Pyruvate [cytosol] + Trehalose 6-phosphate [cytosol]. trehalose transport via PEP:Pyr PTS, encoded by MDA3821947.1 or MDA3821686.1.
- Cbl [extracellular space] + H2O [cytosol] + ATP [cytosol] -> Cbl [cytosol] + ADP [cytosol] + Phosphate [cytosol] + H+ [cytosol]. Cob(1)alamin transport via ABC system (periplasm) (EC 3.6.3.33), encoded by MDA3821552.1 or MDA3821551.1 or MDA3821600.1.
- Inosine [extracellular space] + H+ [extracellular space] <-> H+ [cytosol] + Inosine [cytosol]. INSt2r, encoded by MDA3821779.1.
- Glycerol-3-phosphate [extracellular space] + H2O [cytosol] + ATP [cytosol] -> ADP [cytosol] + Phosphate [cytosol] + H+ [cytosol] + Glycerol-3-phosphate [cytosol]. ATP phosphohydrolase (glycerol-3-phosphate-importing) (EC 3.6.3.20, 7.6.2.j), encoded by MDA3823012.1.
- Cytidine [extracellular space] + H+ [extracellular space] <-> H+ [cytosol] + Cytidine [cytosol]. Transport of cytidine, extracellular, encoded by MDA3821779.1.
- L-Leucine [extracellular space] + H2O [cytosol] + ATP [cytosol] -> L-Leucine [cytosol] + ADP [cytosol] + Phosphate [cytosol] + H+ [cytosol]. nonpolar-amino-acid-transporting ATPase (EC 3.6.3.22), encoded by MDA3822738.1.
- Thymidine [extracellular space] + H+ [extracellular space] <-> Thymidine [cytosol] + H+ [cytosol]. Transport of thymidine, extracellular, encoded by MDA3821779.1.
- L-Arabinose [extracellular space] + H+ [extracellular space] <-> L-Arabinose [cytosol] + H+ [cytosol]. L-arabinose transport via proton symport, encoded by MDA3822021.1.
- chromate [cytosol] + H+ [extracellular space] <-> chromate [extracellular space] + H+ [cytosol]. chromate transport out via proton antiport (EC 2.A.51.-.-), encoded by MDA3822418.1.
- Cys-Gly [extracellular space] + H2O [cytosol] + ATP [cytosol] -> Cys-Gly [cytosol] + ADP [cytosol] + Phosphate [cytosol] + H+ [cytosol]. oligopeptide-transporting ATPase (EC 3.6.3.23, 3.A.1.5.-), encoded by MDA3823006.1 or MDA3822287.1.
- NH3 [extracellular space] <-> NH3 [cytosol]. Ammonia transport via diffusion, encoded by MDA3823409.1 or MDA3821503.1.
- L-Arginine [extracellular space] + Ornithine [cytosol] <-> Ornithine [extracellular space] + L-Arginine [cytosol]. arginine/ornithine antiporter (periplasm), encoded by MDA3821808.1 or MDA3821807.1.
- K+ [extracellular space] + H+ [extracellular space] <-> K+ [cytosol] + H+ [cytosol]. potassium irreversible transport via proton symporter (EC 2.A.37.-.-), encoded by MDA3821398.1 or MDA3821399.1.
- Nicotinamide ribonucleotide [extracellular space] <-> Nicotinamide ribonucleotide [cytosol]. NMN permease (periplasm), encoded by MDA3822035.1.
- Gly-Met [extracellular space] + H2O [cytosol] + ATP [cytosol] -> Gly-Met [cytosol] + ADP [cytosol] + Phosphate [cytosol] + H+ [cytosol]. oligopeptide-transporting ATPase (EC 3.6.3.23, 3.A.1.5.-), encoded by MDA3822287.1.
- Phosphate [extracellular space] + H2O [cytosol] + ATP [cytosol] -> ADP [cytosol] + 2 Phosphate [cytosol] + H+ [cytosol]. phosphate-transporting ATPase (EC 3.6.3.27, 3.A.1.7.-, 7.3.2.1), encoded by MDA3822361.1.
- 0.5 O2 [cytosol] + 2.5 H+ [cytosol] + Ubiquinol-8 [cytosol] -> H2O [cytosol] + 2.5 H+ [extracellular space] + Ubiquinone-8 [cytosol]. cytochrome oxidase bo3 (ubiquinol-8: 2.5 protons), encoded by MDA3822668.1 or (MDA3823629.1 and (MDA3821933.1 or MDA3823630.1)).
- Deoxyadenosine [extracellular space] + H+ [extracellular space] <-> Deoxyadenosine [cytosol] + H+ [cytosol]. Transport of deoxyadenosine, extracellular, encoded by MDA3821779.1.
- Zn2+ [extracellular space] + H2O [cytosol] + ATP [cytosol] -> Zn2+ [cytosol] + ADP [cytosol] + Phosphate [cytosol] + H+ [cytosol]. zinc transport via ABC system (EC 3.A.1.15.-, 7.2.2.s), encoded by MDA3822904.1 or MDA3822905.1 or MDA3822906.1.
- Uridine [extracellular space] + H+ [extracellular space] <-> H+ [cytosol] + Uridine [cytosol]. Uridine permease, encoded by MDA3821779.1.
- ala-L-asp-L [extracellular space] + H2O [cytosol] + ATP [cytosol] -> ala-L-asp-L [cytosol] + ADP [cytosol] + Phosphate [cytosol] + H+ [cytosol]. oligopeptide-transporting ATPase (EC 3.6.3.23, 3.A.1.5.-), encoded by MDA3822287.1.
- Deoxycytidine [extracellular space] + H+ [extracellular space] <-> H+ [cytosol] + Deoxycytidine [cytosol]. Transport of deoxycytidine, extracellular, encoded by MDA3821779.1.
- Gly-Phe [extracellular space] + H2O [cytosol] + ATP [cytosol] -> ADP [cytosol] + Phosphate [cytosol] + H+ [cytosol] + Gly-Phe [cytosol]. Gly-Phe ABC transporters (EC 3.A.1.5.-), encoded by MDA3822287.1.
- Xylose [extracellular space] + H+ [extracellular space] <-> Xylose [cytosol] + H+ [cytosol]. D-xylose transport in via proton symport, encoded by MDA3822021.1 or MDA3823493.1 or MDA3823938.1.
- Gly-Cys [extracellular space] + H2O [cytosol] + ATP [cytosol] -> ADP [cytosol] + Phosphate [cytosol] + H+ [cytosol] + Gly-Cys [cytosol]. Gly-Cys ABC transporters (EC 3.A.1.5.-), encoded by MDA3824312.1 or MDA3822287.1.
- Deoxyguanosine [extracellular space] + H+ [extracellular space] <-> H+ [cytosol] + Deoxyguanosine [cytosol]. deoxyguanosine transport in via proton symport (periplasm), encoded by MDA3821779.1.
- NADH [cytosol] + 4.5 H+ [cytosol] + Ubiquinone-8 [cytosol] <-> NAD [cytosol] + 3.5 H+ [extracellular space] + Ubiquinol-8 [cytosol]. NADH dehydrogenase (ubiquinone-8 & 3.5 protons) (EC 1.6.5.3), encoded by MDA3822009.1 and MDA3822011.1 and MDA3822008.1 and (MDA3821454.1 or MDA3823945.1) and MDA3822010.1 and MDA3823946.1.
- Gly-Gln [extracellular space] + H2O [cytosol] + ATP [cytosol] -> ADP [cytosol] + Phosphate [cytosol] + H+ [cytosol] + Gly-Gln [cytosol]. oligopeptide-transporting ATPase (EC 3.6.3.23, 3.A.1.5.-), encoded by MDA3822287.1.
- Deoxyinosine [extracellular space] + H+ [extracellular space] <-> Deoxyinosine [cytosol] + H+ [cytosol]. deoxyinosine transport in via proton symport (periplasm), encoded by MDA3821779.1.
- Vitamin B12r [extracellular space] + H2O [cytosol] + ATP [cytosol] -> Vitamin B12r [cytosol] + ADP [cytosol] + Phosphate [cytosol] + H+ [cytosol]. ATP phosphohydrolase (vitamin B12-importing) (EC 3.6.3.33), encoded by MDA3821600.1.
- Galactose [extracellular space] + H+ [extracellular space] <-> H+ [cytosol] + Galactose [cytosol]. D-galactose transport in via proton symport, encoded by MDA3822021.1.
- Glycine [extracellular space] + Na+ [extracellular space] <-> Na+ [cytosol] + Glycine [cytosol]. glycine transport in via sodium symport (periplasm), encoded by MDA3821681.1.
- Fe2+ [cytosol] <-> Fe2+ [extracellular space]. iron (II) transport via diffusion (extracellular to periplasm), encoded by MDA3823542.1.
- Thyminose [extracellular space] + H2O [cytosol] + ATP [cytosol] -> Thyminose [cytosol] + ADP [cytosol] + Phosphate [cytosol] + H+ [cytosol]. monosaccharide-transporting ATPase (EC 3.6.3.17), encoded by MDA3821134.1.
- H2O [cytosol] + ATP [cytosol] + Maltose [extracellular space] -> ADP [cytosol] + Phosphate [cytosol] + H+ [cytosol] + Maltose [cytosol]. Maltose-ABC transport (EC 3.6.3.18, 3.6.3.19, 3.A.1.1.-), encoded by MDA3822189.1 or MDA3823700.1 or MDA3823229.1 or MDA3822190.1.
- Phosphate [cytosol] + H+ [cytosol] -> Phosphate [extracellular space] + H+ [extracellular space]. Inorganic phosphate transporter (EC 2.A.20.-.-), encoded by MDA3821604.1.
- Gly-Tyr [extracellular space] + H2O [cytosol] + ATP [cytosol] -> ADP [cytosol] + Phosphate [cytosol] + H+ [cytosol] + Gly-Tyr [cytosol]. Gly-Try ABC transporters (EC 3.A.1.5.-), encoded by MDA3822287.1.
- H+ [cytosol] + Na+ [extracellular space] <-> H+ [extracellular space] + Na+ [cytosol]. Proton sodium antiport, encoded by MDA3822054.1 or MDA3822474.1.
- Cl- [cytosol] <-> Cl- [extracellular space]. chloride (Cl-1) transport via diffusion (extracellular to periplasm), encoded by MDA3823207.1 or MDA3823207.1.
- Ala-Leu [extracellular space] + H2O [cytosol] + ATP [cytosol] -> ADP [cytosol] + Phosphate [cytosol] + H+ [cytosol] + Ala-Leu [cytosol]. oligopeptide-transporting ATPase (EC 3.6.3.23, 3.A.1.5.-), encoded by MDA3822287.1.
- gly-asp-L [extracellular space] + H2O [cytosol] + ATP [cytosol] -> ADP [cytosol] + Phosphate [cytosol] + H+ [cytosol] + gly-asp-L [cytosol]. oligopeptide-transporting ATPase (EC 3.6.3.23), encoded by MDA3822287.1.
- Phosphate [extracellular space] + 3 Na+ [extracellular space] <-> Phosphate [cytosol] + 3 Na+ [cytosol]. phosphate transport in/out via three Na+ symporter (EC 2.A.58.-.-), encoded by MDA3822276.1.
- 0.5 O2 [cytosol] + 2 H+ [cytosol] + Menaquinol 8 [cytosol] -> H2O [cytosol] + 2 H+ [extracellular space] + Menaquinone 8 [cytosol]. cytochrome oxidase bd (menaquinol-8: 2 protons) (periplasm), encoded by MDA3821933.1 or MDA3823630.1 or MDA3822668.1 or MDA3823629.1.
- gly-pro-L [extracellular space] + H2O [cytosol] + ATP [cytosol] -> ADP [cytosol] + Phosphate [cytosol] + H+ [cytosol] + gly-pro-L [cytosol]. Dipeptide transport via ABC system (gly-pro-L) (EC 3.A.1.5.-), encoded by MDA3822287.1.
- Sulfate [extracellular space] + H+ [extracellular space] <-> Sulfate [cytosol] + H+ [cytosol]. sulfate transport in via proton symport (EC 2.A.53.-.-), encoded by MDA3821698.1.
- Gly-Leu [extracellular space] + H2O [cytosol] + ATP [cytosol] -> ADP [cytosol] + Phosphate [cytosol] + H+ [cytosol] + Gly-Leu [cytosol]. Gly-Leu ABC transporters (EC 3.A.1.5.-), encoded by MDA3822287.1.
- L-Isoleucine [extracellular space] + H2O [cytosol] + ATP [cytosol] -> ADP [cytosol] + Phosphate [cytosol] + H+ [cytosol] + L-Isoleucine [cytosol]. nonpolar-amino-acid-transporting ATPase (EC 3.6.3.22), encoded by MDA3822738.1.
- BIOT [extracellular space] + H2O [cytosol] + ATP [cytosol] -> BIOT [cytosol] + ADP [cytosol] + Phosphate [cytosol] + H+ [cytosol]. Biotin ABC transporter, encoded by MDA3821453.1.
- H+ [extracellular space] + K+ [cytosol] <-> H+ [cytosol] + K+ [extracellular space]. potassium transport out via proton antiport (EC 2.A.37.-.-), encoded by MDA3824057.1 or MDA3824306.1.
- Vitamin B12 [extracellular space] + H2O [cytosol] + ATP [cytosol] -> Vitamin B12 [cytosol] + ADP [cytosol] + Phosphate [cytosol] + H+ [cytosol]. Vitamin ABC transport, encoded by MDA3821600.1 or MDA3821552.1 or MDA3821551.1.
- gly-glu-L [extracellular space] + H2O [cytosol] + ATP [cytosol] -> ADP [cytosol] + Phosphate [cytosol] + H+ [cytosol] + gly-glu-L [cytosol]. Dipeptide transport via ABC system (gly-glu), encoded by MDA3822287.1.
- Ala-Gln [extracellular space] + H2O [cytosol] + ATP [cytosol] -> ADP [cytosol] + Phosphate [cytosol] + H+ [cytosol] + Ala-Gln [cytosol]. oligopeptide-transporting ATPase (EC 3.6.3.23, 3.A.1.5.-), encoded by MDA3822287.1.
- met-L-ala-L [extracellular space] + H2O [cytosol] + ATP [cytosol] -> ADP [cytosol] + Phosphate [cytosol] + H+ [cytosol] + met-L-ala-L [cytosol]. Dipeptide transport via ABC system (met-ala) (EC 3.A.1.5.-), encoded by MDA3822287.1.
- L-Valine [extracellular space] + H2O [cytosol] + ATP [cytosol] -> ADP [cytosol] + Phosphate [cytosol] + H+ [cytosol] + L-Valine [cytosol]. nonpolar-amino-acid-transporting ATPase (EC 3.6.3.22), encoded by MDA3822738.1.
- gly-asn-L [extracellular space] + H2O [cytosol] + ATP [cytosol] -> gly-asn-L [cytosol] + ADP [cytosol] + Phosphate [cytosol] + H+ [cytosol]. Dipeptide transport via ABC system (gly-asn) (EC 3.A.1.5.-), encoded by MDA3822287.1.
- K+ [extracellular space] <-> K+ [cytosol]. Potassium uptake (EC 1.A.1.-.-), encoded by MDA3821119.1 or MDA3823066.1.
- Ala-His [extracellular space] + H2O [cytosol] + ATP [cytosol] -> ADP [cytosol] + Phosphate [cytosol] + H+ [cytosol] + Ala-His [cytosol]. oligopeptide-transporting ATPase (EC 3.6.3.23, 3.A.1.5.-), encoded by MDA3822287.1.
- L-Rhamnose [extracellular space] + H+ [extracellular space] <-> H+ [cytosol] + L-Rhamnose [cytosol]. L-rhamnose transport via proton symport, encoded by MDA3823021.1.
- Calomide [extracellular space] + H2O [cytosol] + ATP [cytosol] -> ADP [cytosol] + Phosphate [cytosol] + H+ [cytosol] + Calomide [cytosol]. Adenosylcobalamin transport via ABC system (periplasm) (EC 3.6.3.33), encoded by MDA3821600.1 or MDA3821551.1 or MDA3821552.1.
- Ala-Ala [extracellular space] + H2O [cytosol] + ATP [cytosol] -> ADP [cytosol] + Phosphate [cytosol] + H+ [cytosol] + Ala-Ala [cytosol]. D-alanyl-D-alanine (DalaDala) transport via ABC system (periplasm) (EC 3.6.3.23), encoded by MDA3823006.1.
- Oxalate [extracellular space] + Formate [cytosol] <-> Formate [extracellular space] + Oxalate [cytosol]. TRANS-RXN-213.ce, encoded by MDA3821855.1.
- H2O [cytosol] -> H2O [extracellular space]. H2Ot5, no gene assigned.
- Mg [extracellular space] + H2O [cytosol] + ATP [cytosol] -> Mg [cytosol] + ADP [cytosol] + Phosphate [cytosol] + H+ [cytosol]. Mg2+-importing ATPase (EC 3.6.3.2, 7.2.2.m), no gene assigned.
- fe3 [extracellular space] + H2O [cytosol] + ATP [cytosol] -> fe3 [cytosol] + ADP [cytosol] + Phosphate [cytosol] + H+ [cytosol]. ATP phosphohydrolase (ferric-ion-transporting) (EC 3.6.3.30, 7.2.2.e), no gene assigned.
- O2 [extracellular space] <-> O2 [cytosol]. O2 transport via diffusion, no gene assigned.
- CO2 [extracellular space] <-> CO2 [cytosol]. CO2 transporter via diffusion, no gene assigned.
- CoA [extracellular space] -> CoA [cytosol]. CoA transporter, no gene assigned.
- Ca2+ [extracellular space] + H+ [cytosol] -> Ca2+ [cytosol] + H+ [extracellular space]. calcium transport in/out via proton antiporter (EC 2.A.19.-.-), no gene assigned.
- H2O [cytosol] + ATP [cytosol] + Cu2+ [extracellular space] -> ADP [cytosol] + Phosphate [cytosol] + Cu2+ [cytosol] + H+ [cytosol]. Copper transport via ABC system, no gene assigned.
- H+ [extracellular space] + Thiamine phosphate [extracellular space] -> H+ [cytosol] + Thiamine phosphate [cytosol]. Trimetaphosphate transport in via proton symport, no gene assigned.
- ddca [extracellular space] -> ddca [cytosol]. Fatty acid (dodecanoate) transport via facilitated irreversible diffusion (extracellular to periplasm), no gene assigned.
- 7-8-Diaminononanoate [cytosol] + H+ [cytosol] -> H+ [extracellular space] + 7-8-Diaminononanoate [extracellular space]. Transport of 7,8-diaminononanoate, extracellular, no gene assigned.
- H2O [cytosol] + ATP [cytosol] + Heme [extracellular space] -> ADP [cytosol] + Phosphate [cytosol] + Heme [cytosol] + H+ [cytosol]. Heme transport via ABC system, no gene assigned.
- L-Tryptophan [extracellular space] + H+ [extracellular space] -> L-Tryptophan [cytosol] + H+ [cytosol]. L-tryptophan transport in via proton symport (EC 2.A.3.1.-), no gene assigned.
- H+ [extracellular space] + Myristic acid [extracellular space] -> H+ [cytosol] + Myristic acid [cytosol]. Tetradecanoate transport via proton symport, no gene assigned.
- Mn2+ [extracellular space] + H+ [extracellular space] -> Mn2+ [cytosol] + H+ [cytosol]. manganese transport in via proton symport (EC 2.A.55.-.-), no gene assigned.
- Co2+ [extracellular space] -> Co2+ [cytosol]. cobalt (Co+2) transport via diffusion (extracellular to periplasm), no gene assigned.
- H+ [extracellular space] + 8-Amino-7-oxononanoate [extracellular space] -> H+ [cytosol] + 8-Amino-7-oxononanoate [cytosol]. Transport of 8-amino-7-oxononanoate, extracellular, no gene assigned.
- H+ [extracellular space] + Folate [extracellular space] -> H+ [cytosol] + Folate [cytosol]. folate transport via proton simport, no gene assigned.
- 1,2-Diacyl-sn-glycerol dioctadecanoyl [extracellular space] -> 1,2-Diacyl-sn-glycerol dioctadecanoyl [cytosol]. 1,2 diacylglycerol transport via flipping (periplasm to cytoplasm, n-C18:0), no gene assigned.
- 2 H+ [cytosol] + Mg [extracellular space] -> 2 H+ [extracellular space] + Mg [cytosol]. magnesium (Mg+2) transport in/out via proton antiport (periplasm), no gene assigned.
- H+ [cytosol] + fe3 [extracellular space] -> H+ [extracellular space] + fe3 [cytosol]. TRANS-RXNBWI-115525, no gene assigned.
- D-Ribose [extracellular space] + H2O [cytosol] + ATP [cytosol] -> ADP [cytosol] + Phosphate [cytosol] + H+ [cytosol] + D-Ribose [cytosol]. monosaccharide-transporting ATPase (EC 3.6.3.17), encoded by MDA3821134.1.
- H2O [cytosol] + ATP [cytosol] + D-Ribose [cytosol] -> ADP [cytosol] + Phosphate [cytosol] + H+ [cytosol] + D-Ribose [extracellular space]. D-ribose transport out via ABC system (EC 3.A.1.2.-), encoded by MDA3821134.1.